SRR9219891.asm1 (Gibbons-Lab/2021_microbiome_course_data): Fatty acid activation
Organism: an organism or community that the file does not name
7 reactions and 8 genes.
The model file names no subsystems; reactions are grouped by the subsystem or pathway that their identifiers have in BiGG, VMH, KEGG or MetaCyc, so a group may be only a fragment of its pathway.

reaction | equation | compartment | EC | gene rule | PMID
FACOAL160: Fatty acid  CoA ligase  hexadecanoate | ATP + CoA + Hexadecanoate (n-C16:0) → AMP + Palmitoyl-CoA (n-C16:0CoA) + Diphosphate | cytosol | 6.2.1.3 | k141_100_43 or k141_111_161 or k141_111_301 or k141_52_130 or k141_60_131 or k141_64_31 | -
FACOAL161: Fatty acid  CoA ligase  hexadecenoate | ATP + CoA + Hexadecenoate (n-C16:1) → AMP + Hexadecenoyl-CoA (n-C16:1CoA) + Diphosphate | cytosol | - | k141_111_161 or k141_111_301 or k141_52_130 or k141_60_131 or k141_64_31 | -
FACOAL180: Fatty acid  CoA ligase  octadecanoate | ATP + CoA + Octadecanoate (n-C18:0) → AMP + Diphosphate + Stearoyl-CoA (n-C18:0CoA) | cytosol | 6.2.1.3 | k141_111_301 or k141_52_130 or k141_60_131 or k141_64_31 | -
FACOAL181: Fatty acid  CoA ligase  octadecenoate | ATP + CoA + Octadecenoate (n-C18:1) → AMP + Octadecenoyl-CoA (n-C18:1CoA) + Diphosphate | cytosol | - | k141_100_43 or k141_111_161 or k141_111_301 or k141_22_51 or k141_52_130 or k141_60_131 or k141_60_29 or k141_64_31 | -
FACOAL1812: Fatty-acid--CoA ligase | ATP + CoA + Vaccenic acid → AMP + Diphosphate + Vaccenyl coenzyme A | cytosol | - | k141_111_301 or k141_60_29 | -
FACOAL1821: Linoleic acid:CoA ligase (AMP-forming) | ATP + CoA + Linoleic acid (all cis C18:2) n-6 → AMP + Linoleic coenzyme A + Diphosphate | cytosol | 6.2.1.3 | k141_111_301 or k141_52_130 or k141_60_131 or k141_64_31 | -
FACOAL80: Fatty-acid--CoA ligase (octanoate) | ATP + CoA + Octanoate (n-C8:0) → AMP + Octanoyl-CoA (n-C8:0CoA) + Diphosphate | cytosol | 6.2.1.3 | k141_100_43 or k141_111_301 or k141_52_130 or k141_60_131 or k141_64_31 | -

Genes: k141_100_43, k141_111_161, k141_111_301, k141_52_130, k141_60_131, k141_64_31, k141_22_51, k141_60_29